# 2-Oxocarboxylic acid metabolism - Methylobacter sp. S3L5C
KEGG pathway mesl01210
Organism: Methylobacter sp. S3L5C (Prokaryotes > Bacteria > other Gammaproteobacteria > Methylobacter)
The steps and any description are KEGG's general ones. This genome's genes are matched to them by orthology.
Class: Pathway map

2-Oxocarboxylic acids, also called 2-oxo acids and alpha-keto acids, are the most elementary set of metabolites that includes pyruvate (2-oxopropanoate), 2-oxobutanoate, oxaloacetate (2-oxosuccinate) and 2-oxoglutarate. This diagram illustrates the architecture of chain extension and modification reaction modules for 2-oxocarboxylic acids. The chain extension module RM001 is a tricarboxylic pathway where acetyl-CoA derived carbon is used to extend the chain length by one. The chain modification modules RM002 (including RM032) and RM033, together with a reductive amination step (RC00006 or RC00036), generate basic and branched-chain amino acids, respectively. The modification module RM030 is used in the biosynthesis of glucosinolates, a class of plant secondary metabolites, for conversion to oxime followed by addition of thio-glucose moiety. Furthermore, the chain extension from 2-oxoadipate to 2-oxosuberate is followed by coenzyme B biosynthesis in methonogenic archaea.

## Valine/isoleucine biosynthesis, pyruvate => valine / 2-oxobutanoate => isoleucine (module M00019, complete in this genome)
Step 1: Pyruvate => (S)-2-Acetolactate. (S)-2-Acetolactate + CO2 <=> 2 Pyruvate (R00226, EC 2.2.1.6). Catalysed by acetolactate synthase I/II/III large subunit: KKZ03_03260; acetolactate synthase I/III small subunit: ilvN (KKZ03_03265).
Step 2: (S)-2-Acetolactate <=> 3-Hydroxy-3-methyl-2-oxobutanoic acid (R05071, EC 1.1.1.86). Catalysed by ketol-acid reductoisomerase: ilvC (KKZ03_03270).
Step 3: 3-Hydroxy-3-methyl-2-oxobutanoic acid => (R)-2,3-Dihydroxy-3-methylbutanoate. (R)-2,3-Dihydroxy-3-methylbutanoate + NADP+ <=> 3-Hydroxy-3-methyl-2-oxobutanoic acid + NADPH + H+ (R04440, EC 1.1.1.86). Catalysed by ketol-acid reductoisomerase: ilvC.
  Alternative to steps 2-3: (S)-2-Acetolactate => (R)-2,3-Dihydroxy-3-methylbutanoate. (R)-2,3-Dihydroxy-3-methylbutanoate + NADP+ <=> (S)-2-Acetolactate + NADPH + H+ (R04439, EC 1.1.1.86). Catalysed by ketol-acid reductoisomerase: ilvC.
Step 4: (R)-2,3-Dihydroxy-3-methylbutanoate => 3-Methyl-2-oxobutanoic acid. (R)-2,3-Dihydroxy-3-methylbutanoate <=> 3-Methyl-2-oxobutanoic acid + H2O (R04441, EC 4.2.1.9). Catalysed by dihydroxy-acid dehydratase: ilvD (KKZ03_12100), ilvD (KKZ03_21400).
Step 5: 3-Methyl-2-oxobutanoic acid <=> L-Valine. L-Valine + 2-Oxoglutarate <=> 3-Methyl-2-oxobutanoic acid + L-Glutamate (R01214, EC 2.6.1.42). Catalysed by branched-chain amino acid aminotransferase: KKZ03_03675.
Step 6: New starting compound: 2-Oxobutanoate => (S)-2-Aceto-2-hydroxybutanoate. Pyruvate + 2-Oxobutanoate <=> (S)-2-Aceto-2-hydroxybutanoate + CO2 (R08648, EC 2.2.1.6). Catalysed by acetolactate synthase I/II/III large subunit: KKZ03_03260; acetolactate synthase I/III small subunit: ilvN.
Step 7: (S)-2-Aceto-2-hydroxybutanoate <=> (R)-3-Hydroxy-3-methyl-2-oxopentanoate (R05069, EC 1.1.1.86). Catalysed by ketol-acid reductoisomerase: ilvC.
Step 8: (R)-3-Hydroxy-3-methyl-2-oxopentanoate => (R)-2,3-Dihydroxy-3-methylpentanoate. (R)-2,3-Dihydroxy-3-methylpentanoate + NADP+ <=> (R)-3-Hydroxy-3-methyl-2-oxopentanoate + NADPH + H+ (R05068, EC 1.1.1.86). Catalysed by ketol-acid reductoisomerase: ilvC.
Step 9: (R)-2,3-Dihydroxy-3-methylpentanoate => (S)-3-Methyl-2-oxopentanoic acid. (R)-2,3-Dihydroxy-3-methylpentanoate <=> (S)-3-Methyl-2-oxopentanoic acid + H2O (R05070, EC 4.2.1.9). Catalysed by dihydroxy-acid dehydratase: ilvD.
Step 10: (S)-3-Methyl-2-oxopentanoic acid <=> L-Isoleucine. L-Isoleucine + 2-Oxoglutarate <=> (S)-3-Methyl-2-oxopentanoic acid + L-Glutamate (R02199, EC 2.6.1.42). Catalysed by branched-chain amino acid aminotransferase: KKZ03_03675.

## Ornithine biosynthesis, glutamate => ornithine (module M00028, complete in this genome)
Step 1: L-Glutamate => N-Acetyl-L-glutamate. Acetyl-CoA + L-Glutamate <=> CoA + N-Acetyl-L-glutamate (R00259, EC 2.3.1.1). Catalysed by glutamate N-acetyltransferase / amino-acid N-acetyltransferase: argJ (KKZ03_21545); amino-acid N-acetyltransferase: argA (KKZ03_21405).
Step 2: N-Acetyl-L-glutamate => N-Acetyl-L-glutamate 5-phosphate. ATP + N-Acetyl-L-glutamate <=> ADP + N-Acetyl-L-glutamate 5-phosphate (R02649, EC 2.7.2.8). Catalysed by acetylglutamate kinase: argB (KKZ03_04815).
Step 3: N-Acetyl-L-glutamate 5-phosphate => N-Acetyl-L-glutamate 5-semialdehyde. N-Acetyl-L-glutamate 5-semialdehyde + Orthophosphate + NADP+ <=> N-Acetyl-L-glutamate 5-phosphate + NADPH + H+ (R03443, EC 1.2.1.38). Catalysed by N-acetyl-gamma-glutamyl-phosphate reductase: argC (KKZ03_10825).
Step 4: N-Acetyl-L-glutamate 5-semialdehyde => N-Acetylornithine. N-Acetylornithine + 2-Oxoglutarate <=> N-Acetyl-L-glutamate 5-semialdehyde + L-Glutamate (R02283, EC 2.6.1.11). Catalysed by acetylornithine/N-succinyldiaminopimelate aminotransferase: KKZ03_21385.
Step 5: N-Acetylornithine => L-Ornithine. N-Acetylornithine + L-Glutamate <=> L-Ornithine + N-Acetyl-L-glutamate (R02282, EC 2.3.1.35). Catalysed by glutamate N-acetyltransferase / amino-acid N-acetyltransferase: argJ.

## Citrate cycle, first carbon oxidation, oxaloacetate => 2-oxoglutarate (module M00010, complete in this genome)
Step 1: Oxaloacetate + Acetyl-CoA => Citrate. Citrate + CoA <=> Acetyl-CoA + H2O + Oxaloacetate (R00351, EC 2.3.3.1). Catalysed by citrate synthase: gltA (KKZ03_10985), KKZ03_19520.
Step 2: Citrate => Isocitrate. Citrate <=> cis-Aconitate + H2O (R01325, EC 4.2.1.3). Catalysed by aconitate hydratase 2 / 2-methylisocitrate dehydratase: acnB (KKZ03_17915). Then: Isocitrate <=> cis-Aconitate + H2O (R01900, EC 4.2.1.3). Catalysed by aconitate hydratase 2 / 2-methylisocitrate dehydratase: acnB. Alternatively: Citrate <=> Isocitrate (R01324, EC 4.2.1.3). Catalysed by aconitate hydratase 2 / 2-methylisocitrate dehydratase: acnB.
Step 3: Isocitrate => 2-Oxoglutarate. Isocitrate + NAD+ <=> 2-Oxoglutarate + CO2 + NADH + H+ (R00709, EC 1.1.1.41). Catalysed by isocitrate dehydrogenase (NAD+): KKZ03_10310.

## Isoleucine biosynthesis, pyruvate => 2-oxobutanoate (module M00535, complete in this genome)
Step 1: Pyruvate => (R)-2-Methylmalate. Acetyl-CoA + Pyruvate + H2O <=> (R)-2-Methylmalate + CoA (R07399, EC 2.3.3.21). Catalysed by (R)-citramalate synthase: KKZ03_05695.
Step 2: (R)-2-Methylmalate => 2-Methylmaleate. (R)-2-Methylmalate <=> 2-Methylmaleate + H2O (R03896, EC 4.2.1.35). Catalysed by 3-isopropylmalate/(R)-2-methylmalate dehydratase large subunit: leuC (KKZ03_05680); 3-isopropylmalate/(R)-2-methylmalate dehydratase small subunit: leuD (KKZ03_05685).
Step 3: 2-Methylmaleate => D-erythro-3-Methylmalate. 2-Methylmaleate + H2O <=> D-erythro-3-Methylmalate (R03898, EC 4.2.1.35). Catalysed by 3-isopropylmalate/(R)-2-methylmalate dehydratase large subunit: leuC; 3-isopropylmalate/(R)-2-methylmalate dehydratase small subunit: leuD.
Step 4: D-erythro-3-Methylmalate => 2-Oxobutanoate. 2-Oxobutanoate + CO2 + NADH + H+ <=> D-erythro-3-Methylmalate + NAD+ (R00994, EC 1.1.1.85). Catalysed by 3-isopropylmalate dehydrogenase: leuB (KKZ03_05485).

## Leucine biosynthesis, 2-oxoisovalerate => 2-oxoisocaproate (module M00432, complete in this genome)
Step 1: 3-Methyl-2-oxobutanoic acid + Acetyl-CoA => alpha-Isopropylmalate. alpha-Isopropylmalate + CoA <=> Acetyl-CoA + 3-Methyl-2-oxobutanoic acid + H2O (R01213, EC 2.3.3.13). Catalysed by 2-isopropylmalate synthase: KKZ03_01250, KKZ03_12535.
Step 2: alpha-Isopropylmalate => (2R,3S)-3-Isopropylmalate. alpha-Isopropylmalate <=> 2-Isopropylmaleate + H2O (R03968, EC 4.2.1.33). Catalysed by 3-isopropylmalate/(R)-2-methylmalate dehydratase large subunit: leuC; 3-isopropylmalate/(R)-2-methylmalate dehydratase small subunit: leuD. Then: (2R,3S)-3-Isopropylmalate <=> 2-Isopropylmaleate + H2O (R04001, EC 4.2.1.33). Catalysed by 3-isopropylmalate/(R)-2-methylmalate dehydratase large subunit: leuC; 3-isopropylmalate/(R)-2-methylmalate dehydratase small subunit: leuD.
Step 3: (2R,3S)-3-Isopropylmalate => 4-Methyl-2-oxopentanoate. (2R,3S)-3-Isopropylmalate + NAD+ <=> (2S)-2-Isopropyl-3-oxosuccinate + NADH + H+ (R04426, EC 1.1.1.85). Catalysed by 3-isopropylmalate dehydrogenase: leuB. Then: 4-Methyl-2-oxopentanoate + CO2 <=> (2S)-2-Isopropyl-3-oxosuccinate (R01652). Non-enzymatic.

## Pyruvate oxidation, pyruvate => acetyl-CoA (module M00307, complete in this genome)
Step 1: Pyruvate + Thiamin diphosphate => 2-(alpha-Hydroxyethyl)thiamine diphosphate. Pyruvate + Thiamin diphosphate <=> 2-(alpha-Hydroxyethyl)thiamine diphosphate + CO2 (R00014, EC 1.2.4.1, 2.2.1.6). Catalysed by pyruvate dehydrogenase E1 component: aceE (KKZ03_02750); acetolactate synthase I/II/III large subunit: KKZ03_03260; acetolactate synthase I/III small subunit: ilvN.
Step 2: 2-(alpha-Hydroxyethyl)thiamine diphosphate + Enzyme N6-(lipoyl)lysine <=> [Dihydrolipoyllysine-residue acetyltransferase] S-acetyldihydrolipoyllysine + Thiamin diphosphate (R03270, EC 1.2.4.1). Catalysed by pyruvate dehydrogenase E1 component: aceE.
Step 3: [Dihydrolipoyllysine-residue acetyltransferase] S-acetyldihydrolipoyllysine => Acetyl-CoA + Enzyme N6-(dihydrolipoyl)lysine. Acetyl-CoA + Enzyme N6-(dihydrolipoyl)lysine <=> CoA + [Dihydrolipoyllysine-residue acetyltransferase] S-acetyldihydrolipoyllysine (R02569, EC 2.3.1.12). Catalysed by pyruvate dehydrogenase E2 component (dihydrolipoyllysine-residue acetyltransferase): KKZ03_02755.
  Alternative to steps 1-3: Pyruvate => Acetyl-CoA. Pyruvate + CoA + NAD+ <=> Acetyl-CoA + CO2 + NADH + H+ (R00209, EC 1.2.1.104). Catalysed by pyruvate dehydrogenase E1 component: aceE; dihydrolipoyl dehydrogenase: lpdA (KKZ03_02760), lpdA (KKZ03_14555), lpdA (KKZ03_14815); pyruvate dehydrogenase E2 component (dihydrolipoyllysine-residue acetyltransferase): KKZ03_02755. Alternatively: 2 Reduced ferredoxin + Acetyl-CoA + CO2 + 2 H+ <=> 2 Oxidized ferredoxin + Pyruvate + CoA (R01196, EC 1.2.7.1). Catalysed by pyruvate-ferredoxin/flavodoxin oxidoreductase: nifJ (KKZ03_21290). Alternatively: Pyruvate + CoA + Oxidized flavodoxin <=> Acetyl-CoA + CO2 + Reduced flavodoxin (R10866, EC 1.2.8.1). Catalysed by pyruvate-ferredoxin/flavodoxin oxidoreductase: nifJ.
Step 4: Enzyme N6-(dihydrolipoyl)lysine => Enzyme N6-(lipoyl)lysine. Enzyme N6-(dihydrolipoyl)lysine + NAD+ <=> Enzyme N6-(lipoyl)lysine + NADH + H+ (R07618, EC 1.8.1.4). Catalysed by dihydrolipoyl dehydrogenase: lpdA.

## Further reactions
  L-Aspartate => 4-Phospho-L-aspartate. ATP + L-Aspartate <=> ADP + 4-Phospho-L-aspartate (R00480, EC 2.7.2.4). Catalysed by aspartate kinase: KKZ03_19780.
  4-Phospho-L-aspartate => L-Aspartate 4-semialdehyde. L-Aspartate 4-semialdehyde + Orthophosphate + NADP+ <=> 4-Phospho-L-aspartate + NADPH + H+ (R02291, EC 1.2.1.11). Catalysed by aspartate-semialdehyde dehydrogenase: KKZ03_14790.
  Links 2-Oxoglutarate + L-Phenylalanine and L-Glutamate + Phenylpyruvate. L-Phenylalanine + 2-Oxoglutarate <=> Phenylpyruvate + L-Glutamate (R00694, EC 2.6.1.1). Catalysed by aspartate aminotransferase: KKZ03_16805.
  Links 2-Oxoglutarate + L-Tyrosine and L-Glutamate + 3-(4-Hydroxyphenyl)pyruvate. L-Tyrosine + 2-Oxoglutarate <=> 3-(4-Hydroxyphenyl)pyruvate + L-Glutamate (R00734, EC 2.6.1.1). Catalysed by aspartate aminotransferase: KKZ03_16805.
  2-Oxoglutarate => Succinyl-CoA. 2-Oxoglutarate + CoA + NAD+ <=> Succinyl-CoA + CO2 + NADH + H+ (R08549, EC 1.2.1.105). Catalysed by 2-oxoglutarate dehydrogenase E1 component: KKZ03_14805; dihydrolipoyl dehydrogenase: lpdA; 2-oxoglutarate dehydrogenase E2 component (dihydrolipoamide succinyltransferase): odhB (KKZ03_14810).
  2-Oxoadipate => Glutaryl-CoA. 2-Oxoadipate + CoA + NAD+ <=> Glutaryl-CoA + CO2 + NADH + H+ (R01933, EC 1.2.1.-). Catalysed by dihydrolipoyl dehydrogenase: lpdA; 2-oxoglutarate dehydrogenase E2 component (dihydrolipoamide succinyltransferase): odhB.
  3-Methyl-2-oxobutanoic acid => 2-Methylpropanoyl-CoA. 3-Methyl-2-oxobutanoic acid + CoA + NAD+ <=> 2-Methylpropanoyl-CoA + CO2 + NADH + H+ (R01210, EC 1.2.1.25). Catalysed by dihydrolipoyl dehydrogenase: lpdA.
  2-Oxobutanoate <=> (S)-2-Aminobutanoate. (S)-2-Aminobutanoate + 2-Oxoglutarate <=> 2-Oxobutanoate + L-Glutamate (R10991, EC 2.6.1.42). Catalysed by branched-chain amino acid aminotransferase: KKZ03_03675.
  (S)-3-Methyl-2-oxopentanoic acid => (S)-2-Methylbutanoyl-CoA. (S)-3-Methyl-2-oxopentanoic acid + CoA + NAD+ <=> (S)-2-Methylbutanoyl-CoA + CO2 + NADH + H+ (R03171, EC 1.2.1.25). Catalysed by dihydrolipoyl dehydrogenase: lpdA.
  Oxaloacetate <=> L-Aspartate. L-Aspartate + 2-Oxoglutarate <=> Oxaloacetate + L-Glutamate (R00355, EC 2.6.1.1). Catalysed by aspartate aminotransferase: KKZ03_16805.
  alpha-Isopropylmalate => (2R,3S)-3-Isopropylmalate. (2R,3S)-3-Isopropylmalate <=> alpha-Isopropylmalate (R10170, EC 4.2.1.33). Catalysed by 3-isopropylmalate/(R)-2-methylmalate dehydratase large subunit: leuC; 3-isopropylmalate/(R)-2-methylmalate dehydratase small subunit: leuD.
  (2R,3S)-3-Isopropylmalate => 4-Methyl-2-oxopentanoate. (2R,3S)-3-Isopropylmalate + NAD+ <=> 4-Methyl-2-oxopentanoate + CO2 + NADH + H+ (R10052, EC 1.1.1.85). Catalysed by 3-isopropylmalate dehydrogenase: leuB.
  4-Methyl-2-oxopentanoate <=> L-Leucine. L-Leucine + 2-Oxoglutarate <=> 4-Methyl-2-oxopentanoate + L-Glutamate (R01090, EC 2.6.1.42). Catalysed by branched-chain amino acid aminotransferase: KKZ03_03675.
  4-Methyl-2-oxopentanoate => 3-Methylbutanoyl-CoA. 4-Methyl-2-oxopentanoate + CoA + NAD+ <=> 3-Methylbutanoyl-CoA + CO2 + NADH + H+ (R01651, EC 1.2.1.25). Catalysed by dihydrolipoyl dehydrogenase: lpdA.
  L-Alanine <=> Pyruvate. L-Alanine + Glyoxylate <=> Pyruvate + Glycine (R00369, EC 2.6.1.44). Catalysed by alanine-glyoxylate transaminase / serine-glyoxylate transaminase / serine-pyruvate transaminase: KKZ03_00265.
  2-(2'-Methylthio)ethylmalic acid <=> 3-(2'-Methylthio)ethylmalic acid (R08620, EC 4.2.1.170). Catalysed by 3-isopropylmalate/(R)-2-methylmalate dehydratase large subunit: leuC.
  Links 2-Oxo-5-methylthiopentanoic acid and Homomethionine. 2-Oxo-5-methylthiopentanoic acid + L-Amino acid <=> Homomethionine + 2-Oxo acid (R08622, EC 2.6.1.-). Catalysed by branched-chain amino acid aminotransferase: KKZ03_03675.
  2-(3'-Methylthio)propylmalic acid <=> 3-(3'-Methylthio)propylmalic acid (R08624, EC 4.2.1.170). Catalysed by 3-isopropylmalate/(R)-2-methylmalate dehydratase large subunit: leuC.
  Links 2-Oxo-6-methylthiohexanoic acid and Dihomomethionine. 2-Oxo-6-methylthiohexanoic acid + L-Amino acid <=> Dihomomethionine + 2-Oxo acid (R08626, EC 2.6.1.-). Catalysed by branched-chain amino acid aminotransferase: KKZ03_03675.
  2-(4'-Methylthio)butylmalic acid <=> 3-(4'-Methylthio)butylmalic acid (R08628, EC 4.2.1.170). Catalysed by 3-isopropylmalate/(R)-2-methylmalate dehydratase large subunit: leuC.
  2-(5'-Methylthio)pentylmalic acid <=> 3-(5'-Methylthio)pentylmalic acid (R08634, EC 4.2.1.170). Catalysed by 3-isopropylmalate/(R)-2-methylmalate dehydratase large subunit: leuC.
  2-(6'-Methylthio)hexylmalic acid <=> 3-(6'-Methylthio)hexylmalic acid (R08641, EC 4.2.1.170). Catalysed by 3-isopropylmalate/(R)-2-methylmalate dehydratase large subunit: leuC.
  2-(7'-Methylthio)heptylmalic acid <=> 3-(7'-Methylthio)heptylmalic acid (R08645, EC 4.2.1.170). Catalysed by 3-isopropylmalate/(R)-2-methylmalate dehydratase large subunit: leuC.

## Modules complete in this genome
  Valine/isoleucine biosynthesis, pyruvate => valine / 2-oxobutanoate => isoleucine (M00019)
  Ornithine biosynthesis, glutamate => ornithine (M00028)
  Citrate cycle, first carbon oxidation, oxaloacetate => 2-oxoglutarate (M00010)
  Citrate cycle, second carbon oxidation, 2-oxoglutarate => oxaloacetate (M00011)
  Isoleucine biosynthesis, pyruvate => 2-oxobutanoate (M00535)
  Leucine biosynthesis, 2-oxoisovalerate => 2-oxoisocaproate (M00432)
  Pyruvate oxidation, pyruvate => acetyl-CoA (M00307)
